2676752.3 (emmamglass/bacterialvaginosis_interactions): Glyoxylate and dicarboxylate metabolism
Organism: Bifidobacteriaceae bacterium NR044
3 reactions and 3 genes.
The model file names no subsystems; reactions are grouped by the subsystem or pathway that their identifiers have in BiGG, VMH, KEGG or MetaCyc, so a group may be only a fragment of its pathway.
Identifiers like cgy:CGLY_10085 are KEGG genes, often of other species, which seem to stand in for this genome's matching genes.

reaction | equation | compartment | EC | gene rule | PMID
Phosphoglycolate Phosphatase, Glyoxysomal | 2-Phosphoglycolate + H2O -> Glycolate + Phosphate | cytosol | 3.1.3.18 | cgy:CGLY_10085 or gva:HMPREF0424_0795 | -
Formyltetrahydrofolate Hydrolase | H2O + 10-Formyltetrahydrofolate <-> Formate + H+ + Tetrahydrofolate | cytosol | 3.5.1.10 | hje:HacjB3_04890 | -
3-Oxalomalate Glyoxylate-Lyase (Oxaloacetate-Forming) | 3-Oxalomalate <-> Oxaloacetate + Glyoxalate | cytosol | 4.1.3.13 | - | -

Genes: cgy:CGLY_10085, gva:HMPREF0424_0795, hje:HacjB3_04890